EMBL GEMs Rhodopseudomonas palustris BisA53: Exchange and demand reactions
Organism: Rhodopseudomonas palustris BisA53
174 reactions.

Boundary reactions, extracellular space, both ways: (S)-Propane-1,2-diol; D-Glucose; H2O; H+; 2 Hydroxymethyl phenol; L-Leucine; 3-Methylbutanoic acid; 4-Hydroxybenzoate; L-Alanine; Chloride; Dextrin; Acetaldehyde; Acetate; Phosphate; Adenosine; Ammonium; Agmatine; D-Alanine; Glycine; L-Threonine; L-Arginine; AMP; Cys-Gly; Maltose; N-Acetyl-D-glucosamine(anhydrous)N-Acetylmuramic acid; Fe3+; Arbutin; L-Lysine; L-Aspartate; Arsenite; Arsenate; Potassium; L-Proline; Cellobiose; Methanol; Alpha Methyl D glucoside; Beta Methylglucoside; Butanol; Butanesulfonate; Butanesulfonate; Butyrate (n-C4:0); Benzoate; Calcium; Cellulose (n=4 repeating units); Citrate; Magnesium; Mn2+; Co2+; Zinc; Succinate; Formate; Oxalate; CMP; CO2; Coniferol; Cu2+; Cyanate; O2; Cytidine; Deoxyadenosine; DAMP; Decanoate (n-C10:0); DCMP; Deoxycytidine; DGMP; Deoxyguanosine; Deoxyribose; DTMP; Deoxyuridine; Celluose (n=500 repeating units, beta-1,4 glc); Ethanesulfonate; Ethanesulfonate; Ethanol; H2; Fe2+; Enterochelin; Fe-enterobactin; Formamide; D-Fructose; Sn-Glycero-3-phosphocholine; Sn-Glycero-3-phospho-1-inositol; Glycerophosphoserine; D-Galactarate; Reduced glutathione; D-Glucuronate; Beta-1,3/1,4-glucan (Barley, n=1500, Glc beta1->3,4 Glc); Beta-1,3/1,4-glucan (Barley, n=6, Glc beta1->3,4 Glc); Beta-1,3/1,4-glucan (Barley, n=4, Glc beta1->3,4 Glc); Glycerol 3-phosphate; Glycine betaine; Glycerol 2-phosphate; Glycerol; 4-Amino-4-deoxy-L-arabinose modified core oligosaccharide lipid A (G. metallireducens, variant 1); GMP; Oxidized glutathione; Hydrogen peroxide; Guanine; Hydrogen sulfide; Hexanesulfonate; L-Histidine; 4-Hydroxyphenylacetate; Hydroquinone; Hypoxanthine; Taurine; Isobutyrate; Indole 3 acetaldehyde; L-Isoleucine; IMP; Isethionic acid; Isethionate; KDO(2)-lipid IV(A); KDO(2)-lipid (A); Maltoheptaose; Two linked disacharide pentapeptide murein units (uncrosslinked, middle of chain); Two disacharide linked murein units, pentapeptide crosslinked tetrapeptide (A2pm->D-ala) (middle of chain); Three disacharide linked murein units (pentapeptide crosslinked tetrapeptide (A2pm->D-ala) tetrapeptide corsslinked tetrapeptide (A2pm->D-ala)) (middle of chain); Two disacharide linked murein units, tetrapeptide corsslinked tetrapeptide (A2pm->D-ala) (middle of chain); Three disacharide linked murein units (tetrapeptide crosslinked tetrapeptide (A2pm->D-ala) & tetrapeptide corsslinked tetrapeptide (A2pm->D-ala)) (middle of chain); Two linked disacharide pentapeptide and tetrapeptide murein units (uncrosslinked, middle of chain); Two linked disacharide tetrapeptide murein units (uncrosslinked, middle of chain); Two linked disacharide tetrapeptide and tripeptide murein units (uncrosslinked, middle of chain); Two linked disacharide pentapeptide and tripeptide murein units (uncrosslinked, middle of chain); L-Methionine; Molybdate; Methanesulfonate; Nitrogen; NMN; Nitrite; UMP; N Ribosylnicotinamide C11H15N2O5; Nitrate; Uridine; Undecaprenyl diphosphate galactose-rhamnose-mannose-abequose-acetyl; Octanoate (n-C8:0); Phenylacetic acid; Phthiocerol dimycocerosate A (Mtb); Propionate (n-C3:0); Putrescine; Pyruvate; Quinate; Sulfate; Urate; L-Valine; Spermidine; Urea; D-Ribose; Salmochelin-S4-Fe-III; Salmochelin-S4; Salicin; D-Sorbitol.
Boundary reactions, extracellular space, both ways: Shikimate; Sulfite; Sulfur; Sucrose; Sulfoacetate; Sulfoacetate; D-tartrate; L-tartrate; Thymidine; Trimethylamine; Trimethylamine N-oxide; Toluene; Trehalose; Thiosulfate; Uracil; Vanillin; Xanthosine 5'-phosphate.
Boundary reactions, cytosol, leaves the system: 2-Octaprenyl-6-hydroxyphenol; 4-Hydroxy-benzyl alcohol; 5'-deoxyribose; Bis-molybdopterin guanine dinucleotide; Heme O; Lipoate (protein bound); Siroheme.